One subsystem of Model Exported from COBRA Toolbox (ashi198/GSMM_internship), a genome-scale metabolic model of an organism or community that the file does not name: 5 reactions and 6 genes.
The model file names no subsystems; reactions are grouped by the subsystem or pathway that their identifiers have in BiGG, VMH, KEGG or MetaCyc, so a group may be only a fragment of its pathway.

- dTDP-3-amino-2,3,6-trideoxy-C-methyl-D-erythro-hexopyranos-4-ulose <-> dTDP-L-4-oxovancosamine in the unknownCompartment1. dTDP-3-amino-2,3,6-trideoxy-C-methyl-D-erythro-hexopyranos-4-ulose 5-epimerase, encoded by COBRAProtein563 [WP_102295396.1]. Included by getKEGGModelForOrganism (using HMMs)
- 2-Oxoglutarate + 3,5-Dihydroxy-phenylglycine <-> L-Glutamate + 3,5-Dihydroxyphenylglyoxylate in the unknownCompartment1. (S)-3,5-dihydroxyphenylglycine:2-oxoglutarate aminotransferase, encoded by COBRAProtein266 [WP_102364400.1] or COBRAProtein267 [WP_198592862.1] or COBRAProtein268 [WP_102299810.1]. Included by getKEGGModelForOrganism (using HMMs)
- L-Tyrosine + 4-Hydroxyphenylglyoxylate <-> 3-(4-Hydroxyphenyl)pyruvate + L-4-Hydroxyphenylglycine in the unknownCompartment1. rxn04475, encoded by COBRAProtein266 [WP_102364400.1] or COBRAProtein267 [WP_198592862.1] or COBRAProtein268 [WP_102299810.1]. Included by getKEGGModelForOrganism (using HMMs)
- Oxygen + 3-(4-Hydroxyphenyl)pyruvate <-> CO2 + (S)-4-Hydroxymandelate in the unknownCompartment1. 4-hydroxyphenylpyruvate:oxygen oxidoreductase (decarboxylating), encoded by COBRAProtein161 [WP_017100488.1]. Included by getKEGGModelForOrganism (using HMMs)
- Oxygen + (S)-4-Hydroxymandelate <-> Hydrogen peroxide + 4-Hydroxyphenylglyoxylate in the unknownCompartment1. (S)-4-hydroxymandelate:oxygen 1-oxidoreductase, encoded by COBRAProtein65 [WP_017083007.1]. Included by getKEGGModelForOrganism (using HMMs)

Subsystem: Biosynthesis of vancomycin group antibiotics